GCA_003479805.1 (dienerlab/2026_strain_course): palmitoleate biosynthesis II (plants and bacteria)
Organism: an organism or community that the file does not name
6 reactions and 2 genes.

- H2O + Dodecanoyl-ACP -> H+ + ACP + ddca in the cytosol. Dodecanoyl-[acyl-carrier-protein] hydrolase (EC 3.1.2.21), encoded by QUHV01000003_1_20 or QUHV01000003_1_62.
- H2O + Decanoyl-ACP -> H+ + ACP + Decanoate in the cytosol. fatty-acyl-ACP hydrolase (EC 3.1.2.14), no gene assigned.
- H2O + Myristoyl-ACP -> H+ + ACP + Myristic acid in the cytosol. fatty-acyl-ACP hydrolase (EC 3.1.2.14), no gene assigned.
- H2O + Octanoyl-ACP -> H+ + ACP + octanoate in the cytosol. fatty-acyl-ACP hydrolase (EC 3.1.2.14), no gene assigned.
- H2O + Octadecanoyl-ACP -> H+ + ACP + ocdca in the cytosol. fatty-acyl-ACP hydrolase (EC 3.1.2.14), no gene assigned.
- H2O + Stearoyl-[acyl-carrier protein] -> H+ + ACP + ocdca in the cytosol. RXN-9548 (EC 3.1.2.14), no gene assigned.